iCN718 strain model 509173.8: Pyruvate metabolism
Organism: Acinetobacter baumannii strain 509173.8
19 reactions and 28 genes.

- L-Malate + Nicotinamide adenine dinucleotide => CO2 + Nicotinamide adenine dinucleotide - reduced + Pyruvate in the cytosol. Malic enzyme (NAD) (EC 1.1.1.38, 1.1.1.39), encoded by ABAYE3731 or ABAYE1138.
- ATP C10H12N5O13P3 + H2O + Pyruvate => AMP C10H12N5O7P + 2 H+ + Phosphoenolpyruvate + Phosphate in the cytosol. Phosphoenolpyruvate synthase (EC 2.7.9.2), encoded by ABAYE1391.
- CO2 + H2O + Phosphoenolpyruvate => H+ + Oxaloacetate + Phosphate in the cytosol. Phosphoenolpyruvate carboxylase (EC 4.1.1.31), encoded by ABAYE0028.
- GTP C10H12N5O14P3 + Oxaloacetate <=> CO2 + GDP C10H12N5O11P2 + Phosphoenolpyruvate in the cytosol. Phosphoenolpyruvate carboxykinase (GTP) (EC 4.1.1.32), encoded by ABAYE0818.
- ITP C10H11N4O14P3 + Oxaloacetate <=> CO2 + IDP C10H11N4O11P2 + Phosphoenolpyruvate in the cytosol. ITPOXAL, no gene assigned.
- D-Lactate + Nicotinamide adenine dinucleotide <=> H+ + Nicotinamide adenine dinucleotide - reduced + Pyruvate in the cytosol. D-lactate dehydrogenase (EC 1.1.1.28), encoded by ABAYE3796.
- L-Lactate + Nicotinamide adenine dinucleotide <=> H+ + Nicotinamide adenine dinucleotide - reduced + Pyruvate in the cytosol. L-lactate dehydrogenase (EC 1.1.1.27), encoded by lldD [ABAYE3797].
- CO2 + Pyruvate <=> Enol-oxaloacetate in the cytosol. L24DC, encoded by ABAYE1027.
- L-Malate + Nicotinamide adenine dinucleotide phosphate => CO2 + Nicotinamide adenine dinucleotide phosphate - reduced + Pyruvate in the cytosol. Malic enzyme (NADP) (EC 1.1.1.40), encoded by ABAYE3731 or ABAYE1138.
- Flavin adenine dinucleotide oxidized + L-Malate => Flavin adenine dinucleotide reduced + Oxaloacetate in the cytosol. (S)-Malate:(acceptor) oxidoreductase (EC 1.1.5.4), encoded by ABAYE2869.
- Acetaldehyde + H2O + Nicotinamide adenine dinucleotide phosphate <=> Acetate + 2 H+ + Nicotinamide adenine dinucleotide phosphate - reduced in the cytosol. Aldehyde dehydrogenase (acetaldehyde, NADP) (EC 1.2.1.-, 1.2.1.4, 1.2.1.5), encoded by ABAYE1028 or ABAYE1460 or ABAYE2333 or ABAYE2837.
- Acetate + ATP C10H12N5O13P3 <=> Acetyl phosphate + ADP C10H12N5O10P2 in the cytosol. Acetate kinase (EC 2.7.2.1, 2.7.2.15), encoded by ABAYE3282.
- Acetyl-CoA + Phosphate <=> Acetyl phosphate + Coenzyme A in the cytosol. Phosphotransacetylase (EC 2.3.1.8), encoded by ABAYE1138 or ABAYE3283.
- Acetate + ATP C10H12N5O13P3 <=> Acetyl-adenylate + Diphosphate in the cytosol. AADb, encoded by ABAYE0179 or ABAYE1413 or ABAYE3766.
- Acetyl-adenylate + Coenzyme A <=> Acetyl-CoA + AMP C10H12N5O7P in the cytosol. AADa, encoded by ABAYE0179 or ABAYE1413 or ABAYE3766.
- 2 Acetyl-CoA => Acetoacetyl-CoA + Coenzyme A in the cytosol. Acetyl-CoA C-acetyltransferase (EC 2.3.1.9), encoded by ABAYE0629 or ABAYE0638 or ABAYE1916 or ABAYE2307.
- Hydroxy ethyl Thiamin diphosphate + Lipoamide C8H15NOS2 <=> S-Acetyldihydrolipoamide + Thiamine diphosphate in the cytosol. 2-alpha-Hydroxyethylthiamine diphosphate lipoamide, encoded by ABAYE0157 or (ABAYE1947 or ABAYE1948).
- Reduced glutathione + Methylglyoxal <=> (R)-S-Lactoylglutathione in the cytosol. Lactoylglutathione lyase (EC 4.4.1.5), encoded by ABAYE1052.
- H2O + (R)-S-Lactoylglutathione => Reduced glutathione + H+ + D-Lactate in the cytosol. Hydroxyacylglutathione hydrolase (EC 3.1.2.6), encoded by ABAYE1362 or ABAYE1940.